Lysine degradation in an organism or community that the file does not name
Subsystem of HOT1A3_annotate_genome_nogap_model_SEED_model (wosnat/HOT1A3-model), a genome-scale metabolic model of an organism or community that the file does not name. It holds 8 reactions and 8 genes.
The model file names no subsystems; reactions are grouped by the subsystem or pathway that their identifiers have in BiGG, VMH, KEGG or MetaCyc, so a group may be only a fragment of its pathway.

- 2-Oxo-6-aminocaproate → H2O + H+ + delta1-Piperideine-2-carboxylate in the cytosol_0. 6-Amino-2-oxohexanoate cyclation, encoded by unknown gene.
- S-Adenosyl-L-methionine + Protein lysine ⇌ S-Adenosyl-homocysteine + H+ + Protein N6-methyl-L-lysine in the cytosol_0. rxn06515 (EC 2.1.1.43, 2.1.1.59, 2.1.1.60), encoded by ACZ81_RS10695 or ACZ81_RS18250.
- S-Adenosyl-L-methionine + Protein N6,N6-dimethyl-L-lysine ⇌ S-Adenosyl-homocysteine + Protein N6,N6,N6-trimethyl-L-lysine in the cytosol_0. S-Adenosyl-L-methionine:cytochrome-c-L-lysine N6-methyltransferase (EC 2.1.1.43, 2.1.1.59, 2.1.1.60), encoded by ACZ81_RS18250 or ACZ81_RS10695.
- S-Adenosyl-L-methionine + Protein N6-methyl-L-lysine ⇌ S-Adenosyl-homocysteine + H+ + Protein N6,N6-dimethyl-L-lysine in the cytosol_0. S-Adenosyl-L-methionine:cytochrome-c-L-lysine N6-methyltransferase (EC 2.1.1.43, 2.1.1.59, 2.1.1.60), encoded by ACZ81_RS18250 or ACZ81_RS10695.
- H2O + NADP + Lysopine ⇌ NADPH + Pyruvate + L-Lysine + H+ in the cytosol_0. N2 D 1 carboxylethyl L lysine NADP plus oxidoreductase L lysine forming (EC 1.5.1.16), encoded by ACZ81_RS14950.
- L-Lysine ⇌ L-beta-Lysine in the cytosol_0. L-Lysine 2,3-aminomutase (EC 5.4.3.2), encoded by ACZ81_RS03030.
- L-Lysine ⇌ D-Lysine in the cytosol_0. lysine racemase (EC 5.1.1.5, 5.1.1.9), encoded by ACZ81_RS02650 or ACZ81_RS06160 or ACZ81_RS08650.
- D-Lysine ⇌ 2,5-Diaminohexanoate in the cytosol_0. D-2,6-Diaminohexanoic acid 5,6-aminomutase (EC 5.4.3.4), encoded by ACZ81_RS01840.

Genes: ACZ81_RS03030, ACZ81_RS10695, ACZ81_RS18250, ACZ81_RS01840, ACZ81_RS02650, ACZ81_RS06160, ACZ81_RS08650, ACZ81_RS14950